One subsystem of Results_151006_Anaerobic_0.25_iMM904_NADcorrected_1127_FTHFLm_Rintala_Anaerobic (tlawrence3/Tasmanian-Devil), a genome-scale metabolic model of Saccharomyces cerevisiae S288C: 9 reactions and 11 genes.
The model file names no subsystems; reactions are grouped by the subsystem or pathway that their identifiers have in BiGG, VMH, KEGG or MetaCyc, so a group may be only a fragment of its pathway.

1. Imidazole-glycerol-3-phosphate synthase, EC 2.4.2.-, 4.1.3.-, 4.3.2.
   L_Glutamine + 5 5 phospho 1 deoxyribulos 1 ylamino methylideneamino 1 5 phosphoribosyl imidazole 4 carboxamide => 5 Amino 1 5 Phospho D ribosyl imidazole 4 carboxamide + D erythro 1 Imidazol 4 yl glycerol 3 phosphate + L_Glutamate + H  (cytosol)
   Genes: HIS7 [YBR248C]

2. Imidazoleglycerol-phosphate dehydratase, EC 4.2.1.19
   D erythro 1 Imidazol 4 yl glycerol 3 phosphate => H2O + 3 Imidazol 4 yl 2 oxopropyl phosphate  (cytosol)
   Genes: HIS3 [YOR202W]

3. Histidinol-phosphate transaminase, EC 2.6.1.9
   L_Glutamate + 3 Imidazol 4 yl 2 oxopropyl phosphate => 2_Oxoglutarate + L Histidinol phosphate  (cytosol)
   Genes: HIS5 [YIL116W]

4. Histidinol-phosphatase, EC 3.1.3.15
   H2O + L Histidinol phosphate => L_Histidinol + Phosphate  (cytosol)
   Genes: HIS2 [YFR025C]

5. Histidinol dehydrogenase, EC 1.1.1.23
   H2O + L_Histidinol + 2 Nicotinamide adenine dinucleotide => 3 H + L_Histidine + 2 Nicotinamide adenine dinucleotide reduced  (cytosol)
   Genes: HIS4 [YCL030C]

6. Phosphoribosylpyrophosphate synthetase, EC 2.7.6.1
   ATP + alpha D Ribose 5 phosphate <=> AMP + H + 5 Phospho alpha D ribose 1 diphosphate  (cytosol)
   Genes: PRS2 [YER099C] or PRS5 [YOL061W] or PRS4 [YBL068W] or PRS3 [YHL011C] or PRS1 [YKL181W]

7. ATP phosphoribosyltransferase, EC 2.4.2.17
   ATP + 5 Phospho alpha D ribose 1 diphosphate => Diphosphate + 1 5 Phosphoribosyl ATP  (cytosol)
   Genes: HIS1 [YER055C]

8. Phosphoribosyl-ATP pyrophosphatase, EC 3.6.1.31
   H2O + 1 5 Phosphoribosyl ATP => H + Diphosphate + 1 5 Phosphoribosyl AMP  (cytosol)
   Genes: HIS4 [YCL030C]

9. Phosphoribosyl-AMP cyclohydrolase, EC 3.5.4.19
   H2O + 1 5 Phosphoribosyl AMP => 1 5 Phosphoribosyl 5 5 phosphoribosylamino methylideneaminoimidazole 4 carboxamide  (cytosol)
   Genes: HIS4 [YCL030C]

Genes: HIS1, HIS4, HIS2, HIS5, HIS7, HIS3, PRS2, PRS5, PRS4, PRS3, PRS1

Subsystem: Histidine metabolism